ModelinRefCondition_oaa_c (bgoli/cbmpy-dev): Fatty acid biosynthesis
Organism: an organism or community that the file does not name
30 reactions.
The model file names no subsystems; reactions are grouped by the subsystem or pathway that their identifiers have in BiGG, VMH, KEGG or MetaCyc, so a group may be only a fragment of its pathway.

1. stearoyl-CoA desaturase (delta-9 desaturase)
   2 H+ + O2 + Octadecanoyl-ACP (n-C18_0ACP) + 2 Reduced ferredoxin => 2 H2O + cis-octadec-9-enoyl-[acyl-carrier protein] (n-C18_1) + 2 Oxidized ferredoxin  (cytosol)

2. glycerol-3-phosphate acyltransferase (C18_1)
   cis-octadec-9-enoyl-[acyl-carrier protein] (n-C18_1) + Glycerol 3-phosphate => acyl carrier protein + 1-octadec-9-enoyl-sn-glycerol 3-phosphate  (cytosol)

3. 1-octadec-enoyl-sn-glycerol 3-phosphate O-acyltransferase (n-C18_1)
   1-octadec-9-enoyl-sn-glycerol 3-phosphate + cis-octadec-9-enoyl-[acyl-carrier protein] (n-C18_1) => acyl carrier protein + 1,2-dioctadec-9-enoyl-sn-glycerol 3-phosphate  (cytosol)

4. CDP-diacylglycerol synthetase (n-C18_1)
   H+ + 1,2-dioctadec-9-enoyl-sn-glycerol 3-phosphate + CTP => Diphosphate + CDP-1,2-dioctadec-9-enoylglycerol  (cytosol)

5. Phosphatidylglycerol synthase (n-C18_1)
   CDP-1,2-dioctadec-9-enoylglycerol + Glycerol 3-phosphate => H+ + CMP + Phosphatidylglycerophosphate (dioctadec-9-enoyl, n-C18_1)  (cytosol)

6. phosphatidylglycerol phosphate phosphatase (n-C18_1)
   H2O + Phosphatidylglycerophosphate (dioctadec-9-enoyl, n-C18_1) => Phosphate + Phosphatidylglycerol (dioctadec-9-enoyl, n-C18_1)  (cytosol)

7. stearoyl-CoA desaturase (delta-12 desaturase)
   2 H+ + O2 + cis-octadec-9-enoyl-[acyl-carrier protein] (n-C18_1) + 2 Reduced ferredoxin => 2 H2O + linoleoyl-ACP (n-C18_2ACP) + 2 Oxidized ferredoxin  (cytosol)

8. stearoyl-CoA desaturase (delta-6 desaturase)
   2 H+ + O2 + linoleoyl-ACP (n-C18_2ACP) + 2 Reduced ferredoxin => 2 H2O + G-linolenoilACP + 2 Oxidized ferredoxin  (cytosol)

9. 1-octadec-enoyl-sn-glycerol 3-phosphate O-acyltransferase (n-C18_3)
   1-octadec-6-9-12trienoyl-sn-glycerol 3-phosphate + G-linolenoilACP => acyl carrier protein + 1,2-dioctadec-6-9-12-trienoyl-sn-glycerol 3-phosphate  (cytosol)

10. CDP-diacylglycerol synthetase (n-C18_3)
   H+ + 1,2-dioctadec-6-9-12-trienoyl-sn-glycerol 3-phosphate + CTP => Diphosphate + CDP-1,2-dioctadec-6-9-12-trienoylglycerol  (cytosol)

11. Phosphatidylglycerol synthase (n-C18_3)
   CDP-1,2-dioctadec-6-9-12-trienoylglycerol + Glycerol 3-phosphate => H+ + CMP + Phosphatidylglycerophosphate (dioctadec-6-9-12-trienoyl, n-C18_3)  (cytosol)

12. phosphatidylglycerol phosphate phosphatase (n-C18_3)
   H2O + Phosphatidylglycerophosphate (dioctadec-6-9-12-trienoyl, n-C18_3) => Phosphate + Phosphatidylglycerol (dioctadec-6-9-12-trienoyl, n-C18_3)  (cytosol)

13. glycerol-3-phosphate acyltransferase (C18_4)
   G-linolenoilACP + Glycerol 3-phosphate => acyl carrier protein + 1-octadec-6-9-12trienoyl-sn-glycerol 3-phosphate  (cytosol)

14. 1-octadec-enoyl-sn-glycerol 3-phosphate O-acyltransferase (n-C18_2)
   1-octadec-9-12-dienoyl-sn-glycerol 3-phosphate + linoleoyl-ACP (n-C18_2ACP) => acyl carrier protein + 1,2-dioctadec-9-12-dienoyl-sn-glycerol 3-phosphate  (cytosol)

15. CDP-diacylglycerol synthetase (n-C18_2)
   H+ + 1,2-dioctadec-9-12-dienoyl-sn-glycerol 3-phosphate + CTP => Diphosphate + CDP-1,2-dioctadec-9-12-dienoylglycerol  (cytosol)

16. Phosphatidylglycerol synthase (n-C18_2)
   CDP-1,2-dioctadec-9-12-dienoylglycerol + Glycerol 3-phosphate => H+ + CMP + Phosphatidylglycerophosphate (dioctadec-9-12-dienoyl, n-C18_2)  (cytosol)

17. phosphatidylglycerol phosphate phosphatase (n-C18_2)
   H2O + Phosphatidylglycerophosphate (dioctadec-9-12-dienoyl, n-C18_2) => Phosphate + Phosphatidylglycerol (dioctadec-9-12-dienoyl, n-C18_2)  (cytosol)

18. stearoyl-CoA desaturase (delta-15 desaturase)
   2 H+ + O2 + linoleoyl-ACP (n-C18_2ACP) + 2 Reduced ferredoxin => 2 H2O + 2 Oxidized ferredoxin + A-lineloyl-ACP (n-C18_3ACP)  (cytosol)

19. glycerol-3-phosphate acyltransferase (C18_3)
   A-lineloyl-ACP (n-C18_3ACP) + Glycerol 3-phosphate => acyl carrier protein + 1-octadec-9-12-15-trienoyl-sn-glycerol 3-phosphate  (cytosol)

20. 1-octadec-enoyl-sn-glycerol 3-phosphate O-acyltransferase (n-C18_3)
   A-lineloyl-ACP (n-C18_3ACP) + 1-octadec-9-12-15-trienoyl-sn-glycerol 3-phosphate => acyl carrier protein + 1,2-dioctadec-9-12-15-trienoyl-sn-glycerol 3-phosphate  (cytosol)

21. CDP-diacylglycerol synthetase (n-C18_3)
   H+ + 1,2-dioctadec-9-12-15-trienoyl-sn-glycerol 3-phosphate + CTP => Diphosphate + CDP-1,2-dioctadec-9-12-15-trienoylglycerol  (cytosol)

22. Phosphatidylglycerol synthase (n-C18_3)
   CDP-1,2-dioctadec-9-12-15-trienoylglycerol + Glycerol 3-phosphate => H+ + CMP + Phosphatidylglycerophosphate (dioctadec-9-12-15-trienoyl, n-C18_3)  (cytosol)

23. phosphatidylglycerol phosphate phosphatase (n-C18_3)
   H2O + Phosphatidylglycerophosphate (dioctadec-9-12-15-trienoyl, n-C18_3) => Phosphate + Phosphatidylglycerol (dioctadec-9-12-15-trienoyl, n-C18_3)  (cytosol)

24. stearoyl-CoA desaturase (delta-6 desaturase)
   2 H+ + O2 + 2 Reduced ferredoxin + A-lineloyl-ACP (n-C18_3ACP) => 2 H2O + OctadecatetraenoilACP + 2 Oxidized ferredoxin  (cytosol)

25. glycerol-3-phosphate acyltransferase (C18_3)
   OctadecatetraenoilACP + Glycerol 3-phosphate => acyl carrier protein + 1-octadec-6-9-12-15-tetraenoyl-sn-glycerol 3-phosphate  (cytosol)

26. 1-octadec-enoyl-sn-glycerol 3-phosphate O-acyltransferase (n-C18_4)
   1-octadec-6-9-12-15-tetraenoyl-sn-glycerol 3-phosphate + OctadecatetraenoilACP => acyl carrier protein + 1,2-dioctadec-6-9-12-15-tetraenoyl-sn-glycerol 3-phosphate  (cytosol)

27. CDP-diacylglycerol synthetase (n-C18_4)
   H+ + 1,2-dioctadec-6-9-12-15-tetraenoyl-sn-glycerol 3-phosphate + CTP => Diphosphate + CDP-1,2-dioctadec-6-9-12-15-tetraenoylglycerol  (cytosol)

28. Phosphatidylglycerol synthase (n-C18_4)
   CDP-1,2-dioctadec-6-9-12-15-tetraenoylglycerol + Glycerol 3-phosphate => H+ + CMP + Phosphatidylglycerophosphate (dioctadec-6-9-12-15-tetraenoyl, n-C18_4)  (cytosol)

29. phosphatidylglycerol phosphate phosphatase (n-C18_4)
   H2O + Phosphatidylglycerophosphate (dioctadec-6-9-12-15-tetraenoyl, n-C18_4) => Phosphate + Phosphatidylglycerol (dioctadec-6-9-12-15-tetraenoyl, n-C18_4)  (cytosol)

30. glycerol-3-phosphate acyltransferase (C18_2)
   linoleoyl-ACP (n-C18_2ACP) + Glycerol 3-phosphate => acyl carrier protein + 1-octadec-9-12-dienoyl-sn-glycerol 3-phosphate  (cytosol)